Flavonoid biosynthesis in an organism or community that the file does not name
Subsystem of S23_minglc_871_04-11-2021 (andreas-wagner-uzh/community-assembly-2022), a genome-scale metabolic model of an organism or community that the file does not name. It holds 5 reactions.
The model file names no subsystems; reactions are grouped by the subsystem or pathway that their identifiers have in BiGG, VMH, KEGG or MetaCyc, so a group may be only a fragment of its pathway.

- Eriodictyol chalcone -> Eriodictyol in the cytosol. rxn07781, no gene assigned.
- Fisetinin-3,4-diol -> 2 H+ + Fustin in the cytosol. rxn07791, no gene assigned.
- Liquiritigenin -> 2 H+ + 7,4'-Dihydroxyflavone in the cytosol. rxn07526, no gene assigned.
- NADPH + H+ + Aromadendrin -> NADP + cis-3,4-Leucopelargonidin in the cytosol. cis-3,4-leucopelargonidin:NADP+ 4-oxidoreductase, no gene assigned.
- 5-Deoxyleucopelargonidin -> 2 H+ + Garbanzol in the cytosol. rxn07790, no gene assigned.